Glycolysis / Gluconeogenesis in Heliobacterium modesticaldum (strain ATCC 51547 / Ice1)
Subsystem of Path2Models BMID000000140394, a genome-scale metabolic model of Heliobacterium modesticaldum (strain ATCC 51547 / Ice1). It holds 39 reactions and 69 genes.
The model assigns no subsystems; reactions are grouped by the KEGG pathway of their KEGG reaction, so a group may be only a fragment of its pathway. Arrows are two-way because the pipeline did not curate directions.

1. D-fructose-1,6-bisphosphate D-glyceraldehyde-3-phosphate-lyase (glycerone-phosphate-forming), EC 4.1.2.13
   D-fructofuranose 1,6-bisphosphate(4-) ⇌ D-glyceraldehyde 3-phosphate + glycerone phosphate  (intracellular)
   Genes: HM1_1076 or HM1_1787 or MetaCyc_GI46_893_MONOMER or MetaCyc_GI46_1779_MONOMER
   KEGG R01068, R01070

2. D-glyceraldehyde-3-phosphate:NAD+ oxidoreductase (phosphorylating), EC 1.2.1.12, 1.2.1.13, 1.2.1.59
   H(+) + NADH(2-) + 3-phosphonato-D-glyceroyl phosphate(4-) ⇌ D-glyceraldehyde 3-phosphate + NAD(+) + phosphate  (intracellular)
   Genes: HM1_1311 or HM1_1602 or HM1_2603 or MetaCyc_GI46_660_MONOMER or MetaCyc_GI46_1594_MONOMER or MetaCyc_GI46_2618_MONOMER
   KEGG R01061

3. D-glyceraldehyde-3-phosphate aldose-ketose-isomerase, EC 5.3.1.1
   glycerone phosphate ⇌ D-glyceraldehyde 3-phosphate  (intracellular)
   Genes: HM1_1313 or HM1_1604 or MetaCyc_GI46_658_MONOMER or MetaCyc_GI46_1596_MONOMER
   KEGG R01015

4. D-glyceraldehyde-3-phosphate:ferredoxin oxidoreductase, EC 1.2.7.5, 1.2.7.6
   2 H(+) + 3-phospho-D-glycerate + 2 reduced ferredoxin ⇌ 2 oxidized ferredoxin + H2O + D-glyceraldehyde 3-phosphate  (intracellular)
   Genes: HM1_0998
   KEGG R07159

5. D-glyceraldehyde-3-phosphate:NADP+ oxidoreductase (phosphorylating), EC 1.2.1.13, 1.2.1.59
   H(+) + 3-phosphonato-D-glyceroyl phosphate(4-) + NADPH ⇌ NADP(+) + D-glyceraldehyde 3-phosphate + phosphate  (intracellular)
   Genes: HM1_1311 or HM1_1602 or HM1_2603 or MetaCyc_GI46_660_MONOMER or MetaCyc_GI46_1594_MONOMER or MetaCyc_GI46_2618_MONOMER
   KEGG R01063

6. D-glyceraldehyde 3-phosphate:NADP+ oxidoreductase, EC 1.2.1.9
   H2O + NADP(+) + D-glyceraldehyde 3-phosphate ⇌ 2 H(+) + 3-phospho-D-glycerate + NADPH  (intracellular)
   Genes: HM1_0998 or MetaCyc_GI46_660_MONOMER or MetaCyc_GI46_1594_MONOMER or MetaCyc_GI46_2618_MONOMER
   KEGG R01058

7. 2-Phospho-D-glycerate 2,3-phosphomutase, EC 5.4.2.1, 5.4.2.4
   3-phospho-D-glycerate ⇌ 2-phospho-D-glycerate  (intracellular)
   Genes: HM1_1315 or MetaCyc_GI46_656_MONOMER or MetaCyc_GI46_2064_MONOMER or MetaCyc_GI46_2421_MONOMER
   KEGG R01518

8. 2-phospho-D-glycerate hydro-lyase (phosphoenolpyruvate-forming), EC 4.2.1.11
   H2O + phosphoenolpyruvate ⇌ 2-phospho-D-glycerate  (intracellular)
   Genes: HM1_1316 or HM1_1605 or MetaCyc_GI46_655_MONOMER or MetaCyc_GI46_1597_MONOMER
   KEGG R00658

9. ATP:3-phospho-D-glycerate 1-phosphotransferase, EC 2.7.2.3
   3-phosphonato-D-glyceroyl phosphate(4-) + ADP ⇌ 3-phospho-D-glycerate + ATP  (intracellular)
   Genes: HM1_1312 or HM1_1603 or MetaCyc_GI46_659_MONOMER or MetaCyc_GI46_1595_MONOMER
   KEGG R01512

10. Ethanol:NADP+ oxidoreductase, EC 1.1.1.1, 1.1.1.184, 1.1.1.191, 1.1.1.2, 1.1.1.21, 1.1.1.215, 1.1.1.263, 1.1.1.265, 1.1.1.283, 1.1.1.71, 1.1.1.72, 1.1.1.79, 1.1.1.91
   H(+) + NADPH + acetaldehyde ⇌ ethanol + NADP(+)  (intracellular)
   Genes: HM1_2632
   KEGG R00746

11. ethanol:NAD+ oxidoreductase, EC 1.1.1.1, 1.1.1.6, 1.1.1.71, 1.1.1.78
   H(+) + NADH(2-) + acetaldehyde ⇌ ethanol + NAD(+)  (intracellular)
   Genes: HM1_2632
   KEGG R00754

12. ethanol:cytochrome c oxidoreductase, EC 1.1.2.8
   2 H(+) + 2 ferrocytochrome c + acetaldehyde ⇌ 2 ferricytochrome c + ethanol  (intracellular)
   Genes: HM1_2632
   KEGG R05198

13. ethanol:cytochrome c oxidoreductase, EC 1.1.2.7
   2 H(+) + 2 a reduced cytochrome cL + acetaldehyde ⇌ ethanol + 2 Cytochrome cL  (intracellular)
   Genes: HM1_2632
   KEGG R09127

14. (S)-Lactate:NAD+ oxidoreductase, EC 1.1.1.27
   H(+) + NADH(2-) + pyruvate ⇌ (S)-lactate + NAD(+)  (intracellular)
   Genes: HM1_2756 or MetaCyc_GI46_2771_MONOMER
   KEGG R00703

15. enzyme N6-(dihydrolipoyl)lysine:NAD+ oxidoreductase, EC 1.8.1.4
   H(+) + NADH(2-) + Enzyme N6-(lipoyl)lysine ⇌ dihydrolipoylprotein + NAD(+)  (intracellular)
   Genes: HM1_0357 or HM1_0358 or HM1_0359 or HM1_0360 or HM1_0802 or HM1_0803 or HM1_0804 or HM1_0805 or HM1_2762 or HM1_2763 or HM1_2766 or HM1_2767
   KEGG R07618

16. pyruvate:ferredoxin 2-oxidoreductase (CoA-acetylating), EC 1.2.7.-, 1.2.7.1
   H(+) + CO(2) + reduced ferredoxin + acetyl-CoA(4-) ⇌ CoA + oxidized ferredoxin + pyruvate  (intracellular)
   Genes: HM1_0807
   KEGG R01196

17. ATP:pyruvate 2-O-phosphotransferase, EC 2.7.1.40
   pyruvate + ATP ⇌ H(+) + ADP + phosphoenolpyruvate  (intracellular)
   Genes: HM1_0076 or HM1_1600 or HM1_0677 or MetaCyc_GI46_76_MONOMER or MetaCyc_GI46_1592_MONOMER
   KEGG R00200

18. ATP:oxaloacetate carboxy-lyase (transphosphorylating;phosphoenolpyruvate-forming), EC 4.1.1.49
   CO(2) + ADP + phosphoenolpyruvate ⇌ ATP + oxaloacetate  (intracellular)
   Genes: HM1_2773 or MetaCyc_GI46_2788_MONOMER
   KEGG R00341

19. GTP:oxaloacetate carboxy-lyase (adding GTP;phosphoenolpyruvate-forming), EC 4.1.1.32
   H(+) + oxaloacetate + GTP ⇌ CO(2) + GDP(2-) + phosphoenolpyruvate  (intracellular)
   Genes: HM1_2773 or MetaCyc_GI46_2788_MONOMER
   KEGG R00431

20. pyruvate:thiamin diphosphate acetaldehydetransferase (decarboxylating), EC 1.2.4.1, 2.2.1.6, 4.1.1.1
   H(+) + H(+) + pyruvate + Thiamine diphosphate ⇌ CO(2) + 2-Hydroxyethyl-ThPP  (intracellular)
   Genes: HM1_1512 or HM1_1514 or HM1_1979 or HM1_1980
   KEGG R00014

21. ITP:oxaloacetate carboxy-lyase (adding ITP; phosphoenolpyruvate-forming), EC 4.1.1.32, 4.1.1.49
   H(+) + CO(2) + phosphoenolpyruvate + IDP ⇌ ITP(3-) + oxaloacetate  (intracellular)
   Genes: HM1_2773
   KEGG R00726

22. ATP:D-fructose-6-phosphate 1-phosphotransferase, EC 2.7.1.11
   H(+) + D-fructofuranose 1,6-bisphosphate(4-) + ADP ⇌ ATP + beta-D-fructofuranose 6-phosphate(2-)  (intracellular)
   Genes: HM1_0078 or HM1_0103 or HM1_1078 or MetaCyc_GI46_78_MONOMER or MetaCyc_GI46_103_MONOMER
   KEGG R00756, R04779

23. D-Fructose-1,6-bisphosphate 1-phosphohydrolase, EC 3.1.3.11
   H2O + D-fructofuranose 1,6-bisphosphate(4-) ⇌ beta-D-fructofuranose 6-phosphate(2-) + phosphate  (intracellular)
   Genes: HM1_1078 or HM1_0078 or HM1_0103 or MetaCyc_GI46_891_MONOMER
   KEGG R00762, R04780

24. alpha-D-Glucose 6-phosphate ketol-isomerase, EC 5.3.1.9
   beta-D-fructofuranose 6-phosphate(2-) ⇌ alpha-D-glucose 6-phosphate(2-)  (intracellular)
   Genes: HM1_1300 or MetaCyc_GI46_671_MONOMER
   KEGG R02740

25. alpha-D-Glucose 6-phosphate ketol-isomerase, EC 5.1.3.15, 5.3.1.9
   alpha-D-glucose 6-phosphate(2-) ⇌ beta-D-glucose 6-phosphate(2-)  (intracellular)
   Genes: HM1_1300
   KEGG R02739

26. D-glucose-6-phosphate aldose-ketose-isomerase, EC 5.3.1.9
   beta-D-fructofuranose 6-phosphate(2-) ⇌ beta-D-glucose 6-phosphate(2-)  (intracellular)
   Genes: HM1_1300 or MetaCyc_GI46_671_MONOMER
   KEGG R00771, R03321

27. ATP:beta-D-glucose 6-phosphotransferase, EC 2.7.1.1, 2.7.1.2
   H(+) + beta-D-glucose 6-phosphate(2-) + ADP ⇌ beta-D-glucose + ATP  (intracellular)
   Genes: HM1_0763 or MetaCyc_GI46_1205_MONOMER
   KEGG R01600

28. Polyphosphate:D-glucose 6-phosphotransferase, EC 2.7.1.63
   beta-D-glucose + an oligophosphate ⇌ an oligophosphate + beta-D-glucose 6-phosphate(2-)  (intracellular)
   Genes: HM1_0763
   KEGG R02187

29. Polyphosphate:D-glucose 6-phosphotransferase, EC 2.7.1.63
   an oligophosphate + alpha-D-glucose ⇌ an oligophosphate + alpha-D-glucose 6-phosphate(2-)  (intracellular)
   Genes: HM1_0763
   KEGG R02189

30. ATP:alpha-D-glucose 6-phosphotransferase, EC 2.7.1.1, 2.7.1.2
   H(+) + alpha-D-glucose 6-phosphate(2-) + ADP ⇌ ATP + alpha-D-glucose  (intracellular)
   Genes: HM1_0763 or MetaCyc_GI46_1205_MONOMER
   KEGG R01786

31. alpha-D-Glucose 6-phosphate phosphohydrolase, EC 3.1.3.9
   H2O + alpha-D-glucose 6-phosphate(2-) ⇌ phosphate + alpha-D-glucose  (intracellular)
   Genes: HM1_0763
   KEGG R01788

32. ADP:D-glucose 6-phosphotransferase, EC 2.7.1.147
   H(+) + AMP + alpha-D-glucose 6-phosphate(2-) ⇌ ADP + alpha-D-glucose  (intracellular)
   Genes: HM1_0763
   KEGG R09085

33. D-glucose 1-epimerase, EC 5.1.3.3
   beta-D-glucose ⇌ alpha-D-glucose  (intracellular)
   KEGG R01602

34. alpha-D-Glucose 1-phosphate 1,6-phosphomutase, EC 5.4.2.10, 5.4.2.2, 5.4.2.5, 5.4.2.6, 5.4.2.8
   alpha-D-glucose 6-phosphate(2-) ⇌ alpha-D-glucose 1-phosphate(2-)  (intracellular)
   Genes: MetaCyc_GI46_729_MONOMER or MetaCyc_GI46_777_MONOMER
   KEGG R00959

35. ADP:D-glucose 6-phosphotransferase, EC 2.7.1.147
   H(+) + AMP + beta-D-glucose 6-phosphate(2-) ⇌ beta-D-glucose + ADP  (intracellular)
   Genes: HM1_0763
   KEGG R09086

36. ADP:D-fructose-6-phosphate 1-phosphotransferase, EC 2.7.1.146
   H(+) + AMP + D-fructofuranose 1,6-bisphosphate(4-) ⇌ ADP + beta-D-fructofuranose 6-phosphate(2-)  (intracellular)
   Genes: HM1_0078 or HM1_0103 or HM1_1078
   KEGG R05805, R09084

37. 3-phospho-D-glycerate 1,2-phosphomutase, EC 5.4.2.1, 5.4.2.4
   H(+) + 2,3-bisphosphonato-D-glycerate(5-) ⇌ 3-phosphonato-D-glyceroyl phosphate(4-)  (intracellular)
   Genes: MetaCyc_GI46_656_MONOMER
   KEGG R01662

38. Acetate:CoA ligase (AMP-forming), EC 6.2.1.1
   diphosphate(3-) + AMP + acetyl-CoA(4-) ⇌ CoA + acetate + ATP  (intracellular)
   Genes: HM1_0951 or MetaCyc_GI46_1018_MONOMER or MetaCyc_GI46_1071_MONOMER
   KEGG R00235

39. Acetate:CoA ligase (ADP-forming), EC 6.2.1.13
   CoA + acetate + ATP ⇌ acetyl-CoA(4-) + ADP + phosphate  (intracellular)
   Genes: HM1_0951 or MetaCyc_GI46_1018_MONOMER
   KEGG R00229

Genes: HM1_1076, HM1_1787, MetaCyc_GI46_893_MONOMER, MetaCyc_GI46_1779_MONOMER, HM1_2632, HM1_2756, MetaCyc_GI46_2771_MONOMER, HM1_0076, HM1_1600, HM1_0677, MetaCyc_GI46_76_MONOMER, MetaCyc_GI46_1592_MONOMER, HM1_1316, HM1_1605, MetaCyc_GI46_655_MONOMER, MetaCyc_GI46_1597_MONOMER, HM1_1315, MetaCyc_GI46_656_MONOMER, MetaCyc_GI46_2064_MONOMER, MetaCyc_GI46_2421_MONOMER, HM1_1311, HM1_1602, HM1_2603, MetaCyc_GI46_660_MONOMER, MetaCyc_GI46_1594_MONOMER, MetaCyc_GI46_2618_MONOMER, HM1_1313, HM1_1604, MetaCyc_GI46_658_MONOMER, MetaCyc_GI46_1596_MONOMER, HM1_0078, HM1_0103, HM1_1078, MetaCyc_GI46_78_MONOMER, MetaCyc_GI46_103_MONOMER, MetaCyc_GI46_891_MONOMER, HM1_1300, MetaCyc_GI46_671_MONOMER, HM1_0763, MetaCyc_GI46_1205_MONOMER, HM1_1312, HM1_1603, MetaCyc_GI46_659_MONOMER, MetaCyc_GI46_1595_MONOMER, HM1_2773, MetaCyc_GI46_2788_MONOMER, HM1_0998, HM1_0951, MetaCyc_GI46_1018_MONOMER, MetaCyc_GI46_1071_MONOMER, HM1_1512, HM1_1514, HM1_1979, HM1_1980, HM1_0357, HM1_0358, HM1_0359, HM1_0360, HM1_0802, HM1_0803, HM1_0804, HM1_0805, HM1_2762, HM1_2763, HM1_2766, HM1_2767, HM1_0807, MetaCyc_GI46_729_MONOMER, MetaCyc_GI46_777_MONOMER